The Consensus Genome-Scale Metabolic Model of Yeast (hongzhonglu/digital_cell_course): Phenylalanine, tyrosine and tryptophan biosynthesis
Organism: Saccharomyces cerevisiae S288C
21 reactions and 14 genes.

1. 2-deoxy-D-arabino-heptulosonate 7-phosphate synthetase, EC 2.5.1.54
   D-erythrose 4-phosphate + H2O + phosphoenolpyruvate → 7-phospho-2-dehydro-3-deoxy-D-arabino-heptonic acid + phosphate  (mitochondrion)
   Genes: ARO3 [YDR035W] or ARO4 [YBR249C]

2. 3-deoxy-D-arabino-heptulosonate 7-phosphate synthetase, EC 2.5.1.54
   D-erythrose 4-phosphate + H2O + phosphoenolpyruvate → 7-phospho-2-dehydro-3-deoxy-D-arabino-heptonic acid + phosphate  (cytoplasm)
   Genes: ARO4 [YBR249C] or ARO3 [YDR035W]
   Evidence: PMID 2880280

3. 3-dehydroquinate synthase, EC 1.1.1.25, 2.5.1.19, 2.7.1.71, 4.2.1.10, 4.2.3.4
   7-phospho-2-dehydro-3-deoxy-D-arabino-heptonic acid → 3-dehydroquinate + phosphate  (cytoplasm)
   Genes: ARO1 [YDR127W]
   Evidence: PMID 6355828

4. 3-dehydroquinate dehydratase, EC 1.1.1.25, 2.5.1.19, 2.7.1.71, 4.2.1.10, 4.2.3.4
   3-dehydroquinate → 3-dehydroshikimate + H2O  (cytoplasm)
   Genes: ARO1 [YDR127W]

5. shikimate dehydrogenase, EC 1.1.1.25, 2.5.1.19, 2.7.1.71, 4.2.1.10, 4.2.3.4
   3-dehydroshikimate + H+ + NADPH → NADP(+) + shikimate  (cytoplasm)
   Genes: ARO1 [YDR127W]
   Evidence: PMID 6355828

6. prephenate dehydrogenase (NADP), EC 1.3.1.13
   NADP(+) + prephenate → 3-(4-hydroxyphenyl)pyruvate + carbon dioxide + NADPH  (cytoplasm)
   Genes: TYR1 [YBR166C]
   Evidence: PMID 2697638

7. tyrosine transaminase, EC 2.6.1.57, 2.6.1.7
   3-(4-hydroxyphenyl)pyruvate + L-alanine ⇌ L-tyrosine + pyruvate  (cytoplasm)
   Genes: ARO9 [YHR137W]
   Evidence: PMID 9491082, 9491083

8. phenylalanine transaminase, EC 2.6.1.58, 2.6.1.7
   L-phenylalanine + pyruvate ⇌ keto-phenylpyruvate + L-alanine  (cytoplasm)
   Genes: ARO9 [YHR137W]
   Evidence: PMID 9491082, 9491083
   Note: MetaNetX ID curated (PR #220) | KEGG ID curated (PR #220)

9. phenylalanine transaminase, EC 2.6.1.39, 2.6.1.57
   2-oxoglutarate + L-phenylalanine ⇌ keto-phenylpyruvate + L-glutamate  (cytoplasm)
   Genes: ARO8 [YGL202W]
   Evidence: PMID 9491082, 9491083
   Note: MetaNetX ID curated (PR #220)

10. tryptophan transaminase, EC 2.6.1.57, 2.6.1.7
   keto-phenylpyruvate + L-tryptophan → indole-3-pyruvate + L-phenylalanine  (cytoplasm)
   Genes: ARO9 [YHR137W]
   Evidence: PMID 9491082, 9491083

11. shikimate kinase, EC 1.1.1.25, 2.5.1.19, 2.7.1.71, 4.2.1.10, 4.2.3.4
   ATP + shikimate → 3-phosphoshikimic acid + ADP + H+  (cytoplasm)
   Genes: ARO1 [YDR127W]
   Evidence: PMID 6355828

12. 3-phosphoshikimate 1-carboxyvinyltransferase, EC 1.1.1.25, 2.5.1.19, 2.7.1.71, 4.2.1.10, 4.2.3.4
   3-phosphoshikimic acid + phosphoenolpyruvate → 5-O-(1-carboxyvinyl)-3-phosphoshikimic acid + phosphate  (cytoplasm)
   Genes: ARO1 [YDR127W]
   Evidence: PMID 6355828

13. chorismate synthase, EC 4.2.3.5
   5-O-(1-carboxyvinyl)-3-phosphoshikimic acid → chorismate + phosphate  (cytoplasm)
   Genes: ARO2 [YGL148W]
   Evidence: PMID 8971708

14. anthranilate synthase, EC 4.1.3.27
   chorismate + L-glutamine → anthranilate + H+ + L-glutamate + pyruvate  (cytoplasm)
   Genes: TRP2 [YER090W] and TRP3 [YKL211C]
   Evidence: PMID 8001582

15. anthranilate phosphoribosyltransferase, EC 2.4.2.18
   anthranilate + PRPP → diphosphate + N-(5-phospho-beta-D-ribosyl)anthranilate  (cytoplasm)
   Genes: TRP4 [YDR354W]

16. phosphoribosylanthranilate isomerase, EC 5.3.1.24
   N-(5-phospho-beta-D-ribosyl)anthranilate → 1-(2-carboxyphenylamino)-1-deoxy-D-ribulose 5-phosphate  (cytoplasm)
   Genes: TRP1 [YDR007W]
   Evidence: PMID 348687

17. indole-3-glycerol-phosphate synthase, EC 4.1.1.48, 4.1.3.27
   1-(2-carboxyphenylamino)-1-deoxy-D-ribulose 5-phosphate + H+ → 1-C-(indol-3-yl)glycerol 3-phosphate + carbon dioxide + H2O  (cytoplasm)
   Genes: TRP3 [YKL211C]
   Evidence: PMID 6323449

18. tryptophan synthase (indoleglycerol phosphate), EC 4.2.1.20
   1-C-(indol-3-yl)glycerol 3-phosphate + L-serine → glyceraldehyde 3-phosphate + H2O + L-tryptophan  (cytoplasm)
   Genes: TRP5 [YGL026C]
   Evidence: PMID 6342605

19. tryptophan transaminase, EC 2.6.1.39, 2.6.1.57
   2-oxoglutarate + L-tryptophan → indole-3-pyruvate + L-glutamate  (cytoplasm)
   Genes: ARO8 [YGL202W]
   Evidence: PMID 9491082, 9491083

20. chorismate mutase, EC 5.4.99.5
   chorismate → prephenate  (cytoplasm)
   Genes: ARO7 [YPR060C]
   Evidence: PMID 3027508

21. prephenate dehydratase, EC 4.2.1.51
   H+ + prephenate → carbon dioxide + H2O + keto-phenylpyruvate  (cytoplasm)
   Genes: PHA2 [YNL316C]
   Evidence: PMID 7502583
   Note: MetaNetX ID curated (PR #220)

Genes: ARO3, ARO4, ARO1, TRP4, TRP2, TRP3, ARO7, ARO2, ARO8, TRP1, PHA2, TYR1, TRP5, ARO9